Cardiolipin Biosynthesis CL(i-13:0/14:0/18:0/i-18:0) (PW233114)

Organism: Homo sapiens
Category: Metabolic

Summary
Cardiolipin (CL) is an important component of the inner mitochondrial membrane where it constitutes about 20% of the total lipid composition. It is essential for the optimal function of numerous enzymes that are involved in mitochondrial energy metabolism (Wikipedia). Cardiolipin biosynthesis occurs mainly in the mitochondria, but there also exists an alternative synthesis route for CDP-diacylglycerol that takes place in the endoplasmic reticulum. This second route may supplement this pathway. All membrane-localized enzymes are coloured dark green in the image. First, dihydroxyacetone phosphate (or glycerone phosphate) from glycolysis is used by the cytosolic enzyme glycerol-3-phosphate dehydrogenase [NAD(+)] to synthesize sn-glycerol 3-phosphate. Second, the mitochondrial outer membrane enzyme glycerol-3-phosphate acyltransferase esterifies an acyl-group to the sn-1 position of sn-glycerol 3-phosphate to form 1-acyl-sn-glycerol 3-phosphate (lysophosphatidic acid or LPA). Third, the enzyme 1-acyl-sn-glycerol-3-phosphate acyltransferase converts LPA into phosphatidic acid (PA or 1,2-diacyl-sn-glycerol 3-phosphate) by esterifying an acyl-group to the sn-2 position of the glycerol backbone. PA is then transferred to the inner mitochondrial membrane to continue cardiolipin synthesis. Fourth, magnesium-dependent phosphatidate cytidylyltransferase catalyzes the conversion of PA into CDP-diacylglycerol. Fifth, CDP-diacylglycerol--glycerol-3-phosphate 3-phosphatidyltransferase synthesizes phosphatidylglycerophosphate (PGP). Sixth, phosphatidylglycerophosphatase and protein-tyrosine phosphatase dephosphorylates PGP to form phosphatidylglycerol (PG). Last, cardiolipin synthase catalyzes the synthesis of cardiolipin by transferring a phosphatidyl group from a second CDP-diacylglycerol to PG. It requires a divalent metal cation cofactor.

Reactions among these elements
1. Dihydroxyacetone phosphate + NADH => Glycerol 3-phosphate + NAD; enzyme: Glycerol-3-phosphate dehydrogenase [NAD(+)], cytoplasmic (GPD1)
2. Isotridecanoyl-CoA + Glycerol 3-phosphate => Coenzyme A + LysoPA(i-13:0/0:0); enzyme: Glycerol-3-phosphate acyltransferase (GPAM)

Proteins
Glycerol-3-phosphate dehydrogenase [NAD(+)], cytoplasmic (GPD1, P21695); 1-Acyl-sn-glycerol-3-phosphate acyltransferase epsilon (AGPAT5, Q9NUQ2); Phosphatidate cytidylyltransferase 2 (CDS2, O95674); CDP-diacylglycerol--glycerol-3-phosphate 3-phosphatidyltransferase, mitochondrial (PGS1, Q32NB8); Phosphatidylglycerophosphatase and protein-tyrosine phosphatase 1 (PTPMT1, Q8WUK0); Cardiolipin synthase (CRLS1, Q9UJA2); Glycerol-3-phosphate acyltransferase

Genes in the diagram
GPAM

Metabolites
Coenzyme A; Cytidine monophosphate; Cytidine triphosphate; Dihydroxyacetone phosphate; Glycerol 3-phosphate; Hydrogen Ion; Isotridecanoyl-CoA; LysoPA(i-13:0/0:0); NAD; NADH; PG(16:0/16:0); Phosphate; Pyrophosphate; Tetradecanoyl-CoA ; Water

References
PMID 16678169, PMID 21173190, PMID 22409430, PMID 16460752